One subsystem of Path2Models BMID000000141998, a genome-scale metabolic model of Drosophila melanogaster: 1 reaction and 1 gene.
The model assigns no subsystems; reactions are grouped by the KEGG pathway of their KEGG reaction, so a group may be only a fragment of its pathway. Arrows are two-way because the pipeline did not curate directions.

1. dTDPglucose 4,6-hydro-lyase, EC 4.2.1.46
   H2O + dTDP-4-dehydro-6-deoxy-alpha-D-glucose <=> dTDP-alpha-D-glucose  (intracellular)
   Genes: MetaCyc_FBGN0035848_MONOMER

Subsystem: Biosynthesis of vancomycin group antibiotics